Pathway: Biosynthesis of secondary metabolites - Clostridium sporogenes (part 1 of 2)
KEGG pathway cld01110
Organism: Clostridium sporogenes (Prokaryotes > Bacteria > Clostridia > Clostridium)
Genes are placed on KEGG's reference pathway by orthology. The organism may not use every step.
Class: Pathway map

Histidine biosynthesis, PRPP => histidine (module M00026, complete in this genome):
(1) 5-Phospho-alpha-D-ribose 1-diphosphate <=> 1-(5-Phospho-D-ribosyl)-ATP. 1-(5-Phospho-D-ribosyl)-ATP + Diphosphate <=> ATP + 5-Phospho-alpha-D-ribose 1-diphosphate (R01071, EC 2.4.2.17). Catalysed by ATP phosphoribosyltransferase: hisG (CLSPO_c16090); ATP phosphoribosyltransferase regulatory subunit: hisZ (CLSPO_c16080).
(2) 1-(5-Phospho-D-ribosyl)-ATP <=> Phosphoribosyl-AMP. 1-(5-Phospho-D-ribosyl)-ATP + H2O <=> Phosphoribosyl-AMP + Diphosphate (R04035, EC 3.6.1.31). Catalysed by phosphoribosyl-ATP pyrophosphohydrolase: hisE (CLSPO_c16170).
(3) Phosphoribosyl-AMP <=> 5-(5-Phospho-D-ribosylaminoformimino)-1-(5-phosphoribosyl)-imidazole-4-carboxamide. Phosphoribosyl-AMP + H2O <=> 5-(5-Phospho-D-ribosylaminoformimino)-1-(5-phosphoribosyl)-imidazole-4-carboxamide (R04037, EC 3.5.4.19). Catalysed by phosphoribosyl-AMP cyclohydrolase: hisI (CLSPO_c16160).
(4) 5-(5-Phospho-D-ribosylaminoformimino)-1-(5-phosphoribosyl)-imidazole-4-carboxamide <=> N-(5'-Phospho-D-1'-ribulosylformimino)-5-amino-1-(5''-phospho-D-ribosyl)-4-imidazolecarboxamide (R04640, EC 5.3.1.16). Catalysed by phosphoribosylformimino-5-aminoimidazole carboxamide ribotide isomerase: hisA (CLSPO_c16130).
(5) N-(5'-Phospho-D-1'-ribulosylformimino)-5-amino-1-(5''-phospho-D-ribosyl)-4-imidazolecarboxamide <=> D-erythro-1-(Imidazol-4-yl)glycerol 3-phosphate. N-(5'-Phospho-D-1'-ribulosylformimino)-5-amino-1-(5''-phospho-D-ribosyl)-4-imidazolecarboxamide + L-Glutamine <=> D-erythro-1-(Imidazol-4-yl)glycerol 3-phosphate + 1-(5'-Phosphoribosyl)-5-amino-4-imidazolecarboxamide + L-Glutamate (R04558, EC 4.3.2.10). Catalysed by imidazole glycerol-phosphate synthase subunit HisF: hisF (CLSPO_c16150); imidazole glycerol-phosphate synthase subunit HisH: hisH (CLSPO_c16120).
(6) D-erythro-1-(Imidazol-4-yl)glycerol 3-phosphate <=> 3-(Imidazol-4-yl)-2-oxopropyl phosphate. D-erythro-1-(Imidazol-4-yl)glycerol 3-phosphate <=> 3-(Imidazol-4-yl)-2-oxopropyl phosphate + H2O (R03457, EC 4.2.1.19). Catalysed by imidazoleglycerol-phosphate dehydratase: hisB (CLSPO_c16110).
(7) 3-(Imidazol-4-yl)-2-oxopropyl phosphate <=> L-Histidinol phosphate. L-Histidinol phosphate + 2-Oxoglutarate <=> 3-(Imidazol-4-yl)-2-oxopropyl phosphate + L-Glutamate (R03243, EC 2.6.1.9). Catalysed by histidinol-phosphate aminotransferase: hisC (CLSPO_c16140).
(8) L-Histidinol phosphate <=> L-Histidinol. L-Histidinol phosphate + H2O <=> L-Histidinol + Orthophosphate (R03013, EC 3.1.3.15). Catalysed by histidinol-phosphatase (PHP family): hisK (CLSPO_c26550).
(9) L-Histidinol <=> L-Histidinal. L-Histidinol + NAD+ <=> L-Histidinal + NADH + H+ (R03012, EC 1.1.1.23). Catalysed by histidinol dehydrogenase: hisD (CLSPO_c16100).
(10) L-Histidinal <=> L-Histidine. L-Histidinal + H2O + NAD+ <=> L-Histidine + NADH + H+ (R01163, EC 1.1.1.23). Catalysed by histidinol dehydrogenase: hisD.

Threonine biosynthesis, aspartate => homoserine => threonine (module M00018, complete in this genome):
(1) L-Aspartate <=> 4-Phospho-L-aspartate. ATP + L-Aspartate <=> ADP + 4-Phospho-L-aspartate (R00480, EC 2.7.2.4). Catalysed by aspartate kinase: CLSPO_c17060, dapG (CLSPO_c25090), lysC (CLSPO_c34600).
(2) 4-Phospho-L-aspartate <=> L-Aspartate 4-semialdehyde. L-Aspartate 4-semialdehyde + Orthophosphate + NADP+ <=> 4-Phospho-L-aspartate + NADPH + H+ (R02291, EC 1.2.1.11). Catalysed by aspartate-semialdehyde dehydrogenase: asd2 (CLSPO_c32560).
(3) L-Aspartate 4-semialdehyde <=> L-Homoserine. L-Homoserine + NAD+ <=> L-Aspartate 4-semialdehyde + NADH + H+ (R01773, EC 1.1.1.3). Catalysed by homoserine dehydrogenase: hom1 (CLSPO_c17070), hom2 (CLSPO_c18680). Alternatively: L-Homoserine + NADP+ <=> L-Aspartate 4-semialdehyde + NADPH + H+ (R01775, EC 1.1.1.3). Catalysed by homoserine dehydrogenase: hom1, hom2.
(4) L-Homoserine <=> O-Phospho-L-homoserine. ATP + L-Homoserine <=> ADP + O-Phospho-L-homoserine (R01771, EC 2.7.1.39). Catalysed by homoserine kinase: thrB (CLSPO_c17050).
(5) O-Phospho-L-homoserine <=> L-Threonine. O-Phospho-L-homoserine + H2O <=> L-Threonine + Orthophosphate (R01466, EC 4.2.3.1). Catalysed by threonine synthase: thrC (CLSPO_c17040).

Pantothenate biosynthesis, valine/L-aspartate => pantothenate (module M00119, complete in this genome):
(1) L-Valine <=> 3-Methyl-2-oxobutanoic acid. L-Valine + 2-Oxoglutarate <=> 3-Methyl-2-oxobutanoic acid + L-Glutamate (R01214, EC 2.6.1.42). Catalysed by branched-chain amino acid aminotransferase: ilvE (CLSPO_c08930), CLSPO_c28290.
(2) 3-Methyl-2-oxobutanoic acid <=> 2-Dehydropantoate. 5,10-Methylenetetrahydrofolate + 3-Methyl-2-oxobutanoic acid + H2O <=> Tetrahydrofolate + 2-Dehydropantoate (R01226, EC 2.1.2.11). Catalysed by 3-methyl-2-oxobutanoate hydroxymethyltransferase: panB (CLSPO_c04630).
(3) 2-Dehydropantoate <=> (R)-Pantoate. (R)-Pantoate + NADP+ <=> 2-Dehydropantoate + NADPH + H+ (R02472, EC 1.1.1.169). Catalysed by 2-dehydropantoate 2-reductase: CLSPO_c11700.
(4) New starting compound: L-Aspartate <=> beta-Alanine. L-Aspartate <=> beta-Alanine + CO2 (R00489, EC 4.1.1.11, 4.1.1.15). Catalysed by aspartate 1-decarboxylase: panD (CLSPO_c04610); glutamate decarboxylase: gadB1 (CLSPO_c19090), gadB2 (CLSPO_c32160).
(5) (R)-Pantoate + beta-Alanine <=> Pantothenate. ATP + (R)-Pantoate + beta-Alanine <=> AMP + Diphosphate + Pantothenate (R02473, EC 6.3.2.1). Catalysed by pantoate--beta-alanine ligase: panC (CLSPO_c04620).

Cysteine biosynthesis, serine => cysteine (module M00021, complete in this genome):
(1) L-Serine <=> O-Acetyl-L-serine. L-Serine + Acetyl-CoA <=> O-Acetyl-L-serine + CoA (R00586, EC 2.3.1.30). Catalysed by serine O-acetyltransferase: cysE (CLSPO_c02390), CLSPO_c27630.
(2) O-Acetyl-L-serine + Hydrogen sulfide <=> L-Cysteine. O-Acetyl-L-serine + Hydrogen sulfide <=> L-Cysteine + Acetate (R00897, EC 2.5.1.47). Catalysed by cysteine synthase: cysK1 (CLSPO_c02380), mccA (CLSPO_c07590), cysK2 (CLSPO_c11790).

Riboflavin biosynthesis, plants and bacteria, GTP => riboflavin/FMN/FAD (module M00125, partly present):
(1) GTP <=> 2,5-Diamino-6-(5-phospho-D-ribosylamino)pyrimidin-4(3H)-one. GTP + 4 H2O <=> Formate + 2,5-Diamino-6-(5-phospho-D-ribosylamino)pyrimidin-4(3H)-one + 2 Orthophosphate (R00425, EC 3.5.4.25). Catalysed by 3,4-dihydroxy 2-butanone 4-phosphate synthase / GTP cyclohydrolase II: ribBA (CLSPO_c29350).
(2) 2,5-Diamino-6-(5-phospho-D-ribosylamino)pyrimidin-4(3H)-one <=> 5-Amino-6-(5'-phosphoribosylamino)uracil. 2,5-Diamino-6-(5-phospho-D-ribosylamino)pyrimidin-4(3H)-one + H2O <=> 5-Amino-6-(5'-phosphoribosylamino)uracil + Ammonia (R03459, EC 3.5.4.26). Catalysed by diaminohydroxyphosphoribosylaminopyrimidine deaminase / 5-amino-6-(5-phosphoribosylamino)uracil reductase: ribD (CLSPO_c29370).
(3) 5-Amino-6-(5'-phosphoribosylamino)uracil <=> 5-Amino-6-(5'-phospho-D-ribitylamino)uracil. 5-Amino-6-(5'-phospho-D-ribitylamino)uracil + NADP+ <=> 5-Amino-6-(5'-phosphoribosylamino)uracil + NADPH + H+ (R03458, EC 1.1.1.193). Catalysed by diaminohydroxyphosphoribosylaminopyrimidine deaminase / 5-amino-6-(5-phosphoribosylamino)uracil reductase: ribD.
(4) 5-Amino-6-(5'-phospho-D-ribitylamino)uracil <=> 5-Amino-6-(1-D-ribitylamino)uracil. Reaction R07280. No gene is listed for this step.
(5) New starting compound: D-Ribulose 5-phosphate <=> L-3,4-Dihydroxybutan-2-one 4-phosphate. D-Ribulose 5-phosphate <=> L-3,4-Dihydroxybutan-2-one 4-phosphate + Formate (R07281, EC 4.1.99.12). Catalysed by 3,4-dihydroxy 2-butanone 4-phosphate synthase: ribB (CLSPO_c29900); 3,4-dihydroxy 2-butanone 4-phosphate synthase / GTP cyclohydrolase II: ribBA.
(6) 5-Amino-6-(1-D-ribitylamino)uracil + L-3,4-Dihydroxybutan-2-one 4-phosphate <=> 6,7-Dimethyl-8-(D-ribityl)lumazine. 5-Amino-6-(1-D-ribitylamino)uracil + L-3,4-Dihydroxybutan-2-one 4-phosphate <=> 6,7-Dimethyl-8-(D-ribityl)lumazine + 2 H2O + Orthophosphate (R04457, EC 2.5.1.78). Catalysed by 6,7-dimethyl-8-ribityllumazine synthase: ribH (CLSPO_c29340).
(7) 6,7-Dimethyl-8-(D-ribityl)lumazine <=> Riboflavin. 2 6,7-Dimethyl-8-(D-ribityl)lumazine <=> Riboflavin + 5-Amino-6-(1-D-ribitylamino)uracil (R00066, EC 2.5.1.9). Catalysed by riboflavin synthase: ribE (CLSPO_c29360).
(8) Riboflavin <=> FMN. ATP + Riboflavin <=> ADP + FMN (R00549, EC 2.7.1.26). Catalysed by riboflavin kinase / FMN adenylyltransferase: ribC (CLSPO_c25140).
(9) FMN <=> FAD. ATP + FMN <=> Diphosphate + FAD (R00161, EC 2.7.7.2). Catalysed by riboflavin kinase / FMN adenylyltransferase: ribC.

C5 isoprenoid biosynthesis, non-mevalonate pathway (module M00096, partly present):
(1) D-Glyceraldehyde 3-phosphate + Pyruvate <=> 1-Deoxy-D-xylulose 5-phosphate. Pyruvate + D-Glyceraldehyde 3-phosphate <=> 1-Deoxy-D-xylulose 5-phosphate + CO2 (R05636, EC 2.2.1.7). Catalysed by 1-deoxy-D-xylulose-5-phosphate synthase: dxs (CLSPO_c18740).
(2) 1-Deoxy-D-xylulose 5-phosphate <=> 2-C-Methyl-D-erythritol 4-phosphate. 2-C-Methyl-D-erythritol 4-phosphate + NADP+ <=> 1-Deoxy-D-xylulose 5-phosphate + NADPH + H+ (R05688, EC 1.1.1.267). Catalysed by 1-deoxy-D-xylulose-5-phosphate reductoisomerase: dxr (CLSPO_c25260).
(3) 2-C-Methyl-D-erythritol 4-phosphate <=> 4-(Cytidine 5'-diphospho)-2-C-methyl-D-erythritol. 2-C-Methyl-D-erythritol 4-phosphate + CTP <=> 4-(Cytidine 5'-diphospho)-2-C-methyl-D-erythritol + Diphosphate (R05633, EC 2.7.7.60). Catalysed by 2-C-methyl-D-erythritol 4-phosphate cytidylyltransferase: ispD (CLSPO_c36700).
(4) 4-(Cytidine 5'-diphospho)-2-C-methyl-D-erythritol <=> 2-Phospho-4-(cytidine 5'-diphospho)-2-C-methyl-D-erythritol. 4-(Cytidine 5'-diphospho)-2-C-methyl-D-erythritol + ATP <=> 2-Phospho-4-(cytidine 5'-diphospho)-2-C-methyl-D-erythritol + ADP (R05634, EC 2.7.1.148). Catalysed by 4-diphosphocytidyl-2-C-methyl-D-erythritol kinase: ispE (CLSPO_c01460).
(5) 2-Phospho-4-(cytidine 5'-diphospho)-2-C-methyl-D-erythritol <=> 2-C-Methyl-D-erythritol 2,4-cyclodiphosphate. 2-Phospho-4-(cytidine 5'-diphospho)-2-C-methyl-D-erythritol <=> 2-C-Methyl-D-erythritol 2,4-cyclodiphosphate + CMP (R05637, EC 4.6.1.12). Catalysed by 2-C-methyl-D-erythritol 2,4-cyclodiphosphate synthase: ispF (CLSPO_c00940).
(6) 2-C-Methyl-D-erythritol 2,4-cyclodiphosphate <=> 1-Hydroxy-2-methyl-2-butenyl 4-diphosphate. 2-C-Methyl-D-erythritol 2,4-cyclodiphosphate + 2 Reduced ferredoxin <=> 1-Hydroxy-2-methyl-2-butenyl 4-diphosphate + H2O + 2 Oxidized ferredoxin (R08689, EC 1.17.7.1). Catalysed by (E)-4-hydroxy-3-methylbut-2-enyl-diphosphate synthase: ispG (CLSPO_c25240). Alternatively: 1-Hydroxy-2-methyl-2-butenyl 4-diphosphate + H2O + Oxidized flavodoxin <=> 2-C-Methyl-D-erythritol 2,4-cyclodiphosphate + Reduced flavodoxin (R10859, EC 1.17.7.3). Catalysed by (E)-4-hydroxy-3-methylbut-2-enyl-diphosphate synthase: ispG.
(7) 1-Hydroxy-2-methyl-2-butenyl 4-diphosphate <=> Isopentenyl diphosphate. 1-Hydroxy-2-methyl-2-butenyl 4-diphosphate + 2 Reduced ferredoxin + 2 H+ <=> Isopentenyl diphosphate + 2 Oxidized ferredoxin + H2O (R05884, EC 1.17.7.4). Catalysed by 4-hydroxy-3-methylbut-2-en-1-yl diphosphate reductase: ispH (CLSPO_c17980).
(8) Isopentenyl diphosphate <=> Dimethylallyl diphosphate. Reaction R01123. No gene is listed for this step.

Lysine biosynthesis, DAP aminotransferase pathway, aspartate => lysine (module M00527, partly present):
(1) L-Aspartate <=> 4-Phospho-L-aspartate. Reaction R00480 (CLSPO_c17060, dapG, lysC), as in step 1 of module M00018.
(2) 4-Phospho-L-aspartate <=> L-Aspartate 4-semialdehyde. Reaction R02291 (asd2), as in step 2 of module M00018.
(3) L-Aspartate 4-semialdehyde <=> (2S,4S)-4-Hydroxy-2,3,4,5-tetrahydrodipicolinate. L-Aspartate 4-semialdehyde + Pyruvate <=> (2S,4S)-4-Hydroxy-2,3,4,5-tetrahydrodipicolinate + H2O (R10147, EC 4.3.3.7). Catalysed by 4-hydroxy-tetrahydrodipicolinate synthase: dapA (CLSPO_c32570).
(4) (2S,4S)-4-Hydroxy-2,3,4,5-tetrahydrodipicolinate <=> 2,3,4,5-Tetrahydrodipicolinate. 2,3,4,5-Tetrahydrodipicolinate + NAD+ + H2O <=> (2S,4S)-4-Hydroxy-2,3,4,5-tetrahydrodipicolinate + NADH + H+ (R04198, EC 1.17.1.8). Catalysed by 4-hydroxy-tetrahydrodipicolinate reductase: dapB1 (CLSPO_c08090), dapB2 (CLSPO_c32580). Alternatively: 2,3,4,5-Tetrahydrodipicolinate + NADP+ + H2O <=> (2S,4S)-4-Hydroxy-2,3,4,5-tetrahydrodipicolinate + NADPH + H+ (R04199, EC 1.17.1.8). Catalysed by 4-hydroxy-tetrahydrodipicolinate reductase: dapB1, dapB2.
(5) 2,3,4,5-Tetrahydrodipicolinate <=> LL-2,6-Diaminoheptanedioate. Reaction R07613. No gene is listed for this step.
(6) LL-2,6-Diaminoheptanedioate <=> meso-2,6-Diaminoheptanedioate (R02735, EC 5.1.1.7). Catalysed by diaminopimelate epimerase: dapF (CLSPO_c19040).
(7) meso-2,6-Diaminoheptanedioate <=> L-Lysine. meso-2,6-Diaminoheptanedioate <=> L-Lysine + CO2 (R00451, EC 4.1.1.20). Catalysed by diaminopimelate decarboxylase: lysA (CLSPO_c34590).

Valine/isoleucine biosynthesis, pyruvate => valine / 2-oxobutanoate => isoleucine (module M00019, partly present):
(1) Pyruvate <=> (S)-2-Acetolactate. (S)-2-Acetolactate + CO2 <=> 2 Pyruvate (R00226, EC 2.2.1.6). Catalysed by acetolactate synthase I/II/III large subunit: ilvB (CLSPO_c27980).
(2) (S)-2-Acetolactate <=> 3-Hydroxy-3-methyl-2-oxobutanoic acid. Reaction R05071. No gene is listed for this step.
(3) 3-Hydroxy-3-methyl-2-oxobutanoic acid <=> (R)-2,3-Dihydroxy-3-methylbutanoate. Reaction R04440. No gene is listed for this step.
(4) (R)-2,3-Dihydroxy-3-methylbutanoate <=> 3-Methyl-2-oxobutanoic acid. (R)-2,3-Dihydroxy-3-methylbutanoate <=> 3-Methyl-2-oxobutanoic acid + H2O (R04441, EC 4.2.1.9). Catalysed by dihydroxy-acid dehydratase: ilvD (CLSPO_c03190).
(5) 3-Methyl-2-oxobutanoic acid <=> L-Valine. Reaction R01214 (ilvE, CLSPO_c28290), as in step 1 of module M00119.
(6) New starting compound: 2-Oxobutanoate <=> (S)-2-Aceto-2-hydroxybutanoate. Pyruvate + 2-Oxobutanoate <=> (S)-2-Aceto-2-hydroxybutanoate + CO2 (R08648, EC 2.2.1.6). Catalysed by acetolactate synthase I/II/III large subunit: ilvB.
(7) (S)-2-Aceto-2-hydroxybutanoate <=> (R)-3-Hydroxy-3-methyl-2-oxopentanoate. Reaction R05069. No gene is listed for this step.
(8) (R)-3-Hydroxy-3-methyl-2-oxopentanoate <=> (R)-2,3-Dihydroxy-3-methylpentanoate. Reaction R05068. No gene is listed for this step.
(9) (R)-2,3-Dihydroxy-3-methylpentanoate <=> (S)-3-Methyl-2-oxopentanoic acid. (R)-2,3-Dihydroxy-3-methylpentanoate <=> (S)-3-Methyl-2-oxopentanoic acid + H2O (R05070, EC 4.2.1.9). Catalysed by dihydroxy-acid dehydratase: ilvD.
(10) (S)-3-Methyl-2-oxopentanoic acid <=> L-Isoleucine. L-Isoleucine + 2-Oxoglutarate <=> (S)-3-Methyl-2-oxopentanoic acid + L-Glutamate (R02199, EC 2.6.1.42). Catalysed by branched-chain amino acid aminotransferase: ilvE, CLSPO_c28290.

Shikimate pathway, phosphoenolpyruvate + erythrose-4P => chorismate (module M00022, partly present):
(1) Phosphoenolpyruvate + D-Erythrose 4-phosphate <=> 2-Dehydro-3-deoxy-D-arabino-heptonate 7-phosphate. Phosphoenolpyruvate + D-Erythrose 4-phosphate + H2O <=> 2-Dehydro-3-deoxy-D-arabino-heptonate 7-phosphate + Orthophosphate (R01826, EC 2.5.1.54). Catalysed by 3-deoxy-7-phosphoheptulonate synthase: aroA1 (CLSPO_c15030), aroF (CLSPO_c20040).
(2) 2-Dehydro-3-deoxy-D-arabino-heptonate 7-phosphate <=> 3-Dehydroquinate. 2-Dehydro-3-deoxy-D-arabino-heptonate 7-phosphate <=> 3-Dehydroquinate + Orthophosphate (R03083, EC 4.2.3.4). Catalysed by 3-dehydroquinate synthase: aroB (CLSPO_c15010), kanC (CLSPO_c21720).
(3) 3-Dehydroquinate <=> 3-Dehydroshikimate. 3-Dehydroquinate <=> 3-Dehydroshikimate + H2O (R03084, EC 4.2.1.10). Catalysed by 3-dehydroquinate dehydratase II: aroQ (CLSPO_c18910).
(4) 3-Dehydroshikimate <=> Shikimate. Reaction R02413. No gene is listed for this step.
(5) Shikimate <=> Shikimate 3-phosphate. ATP + Shikimate <=> ADP + Shikimate 3-phosphate (R02412, EC 2.7.1.71). Catalysed by shikimate kinase: aroK (CLSPO_c18920).
(6) Shikimate 3-phosphate <=> 5-O-(1-Carboxyvinyl)-3-phosphoshikimate. Phosphoenolpyruvate + Shikimate 3-phosphate <=> Orthophosphate + 5-O-(1-Carboxyvinyl)-3-phosphoshikimate (R03460, EC 2.5.1.19). Catalysed by 3-phosphoshikimate 1-carboxyvinyltransferase: aroA2 (CLSPO_c15040).
(7) 5-O-(1-Carboxyvinyl)-3-phosphoshikimate <=> Chorismate. 5-O-(1-Carboxyvinyl)-3-phosphoshikimate <=> Chorismate + Orthophosphate (R01714, EC 4.2.3.5). Catalysed by chorismate synthase: aroC (CLSPO_c31050).

Heme biosynthesis, plants and bacteria, glutamate => heme (module M00121, partly present):
(1) L-Glutamate <=> L-Glutamyl-tRNA(Glu). tRNA(Glu) + L-Glutamate + ATP <=> L-Glutamyl-tRNA(Glu) + Diphosphate + AMP (R05578, EC 6.1.1.17). Catalysed by glutamyl-tRNA synthetase: gltX (CLSPO_c11040).
(2) L-Glutamyl-tRNA(Glu) <=> (S)-4-Amino-5-oxopentanoate. Reaction R04109. No gene is listed for this step.
(3) (S)-4-Amino-5-oxopentanoate <=> 5-Aminolevulinate. Reaction R02272. No gene is listed for this step.
(4) 5-Aminolevulinate <=> Porphobilinogen. 2 5-Aminolevulinate <=> Porphobilinogen + 2 H2O (R00036, EC 4.2.1.24). Catalysed by porphobilinogen synthase: hemB (CLSPO_c09210).
(5) Porphobilinogen <=> Hydroxymethylbilane. 4 Porphobilinogen + H2O <=> Hydroxymethylbilane + 4 Ammonia (R00084, EC 2.5.1.61). Catalysed by hydroxymethylbilane synthase: hemC (CLSPO_c09180).
(6) Hydroxymethylbilane <=> Uroporphyrinogen III. Hydroxymethylbilane <=> Uroporphyrinogen III + H2O (R03165, EC 4.2.1.75). Catalysed by uroporphyrinogen III methyltransferase / synthase: hemD (CLSPO_c09190).
(7) Uroporphyrinogen III <=> Coproporphyrinogen III. Uroporphyrinogen III <=> Coproporphyrinogen III + 4 CO2 (R03197, EC 4.1.1.37). Catalysed by uroporphyrinogen decarboxylase: mtbA1 (CLSPO_c22920).
(8) Coproporphyrinogen III <=> Protoporphyrinogen IX. Reaction R03220 or R06895. No gene is listed for this step.
(9) Protoporphyrinogen IX <=> Protoporphyrin. Protoporphyrinogen IX + 3 Quinone <=> Protoporphyrin + 3 Hydroquinone (R09489, EC 1.3.5.3). Catalysed by menaquinone-dependent protoporphyrinogen oxidase: CLSPO_c10250.
(10) Protoporphyrin <=> Heme. Reaction R00310. No gene is listed for this step.

Siroheme biosynthesis, glutamyl-tRNA => siroheme (module M00846, partly present):
(1) L-Glutamyl-tRNA(Glu) <=> (S)-4-Amino-5-oxopentanoate. Reaction R04109. No gene is listed for this step.
(2) (S)-4-Amino-5-oxopentanoate <=> 5-Aminolevulinate. Reaction R02272. No gene is listed for this step.
(3) 5-Aminolevulinate <=> Porphobilinogen. Reaction R00036 (hemB), as in step 4 of module M00121.
(4) Porphobilinogen <=> Hydroxymethylbilane. Reaction R00084 (hemC), as in step 5 of module M00121.
(5) Hydroxymethylbilane <=> Uroporphyrinogen III. Reaction R03165 (hemD), as in step 6 of module M00121.
(6) Uroporphyrinogen III <=> Precorrin 2. 2 S-Adenosyl-L-methionine + Uroporphyrinogen III <=> 2 S-Adenosyl-L-homocysteine + Precorrin 2 (R03194, EC 2.1.1.107). Catalysed by uroporphyrinogen III methyltransferase / synthase: hemD.
(7) Precorrin 2 <=> Sirohydrochlorin. Precorrin 2 + NAD+ <=> Sirohydrochlorin + NADH + H+ (R03947, EC 1.3.1.76). Catalysed by precorrin-2 dehydrogenase: CLSPO_c09170.
(8) Sirohydrochlorin <=> Siroheme. Reaction R02864. No gene is listed for this step.

Ornithine-ammonia cycle (module M00978, partly present):
(1) Ammonia <=> L-Glutamine. ATP + L-Glutamate + Ammonia <=> ADP + Orthophosphate + L-Glutamine (R00253, EC 6.3.1.2). Catalysed by glutamine synthetase: glnA (CLSPO_c37470).
(2) L-Glutamine <=> Carbamoyl phosphate. Reaction R00575. No gene is listed for this step.
(3) Carbamoyl phosphate <=> L-Citrulline. Carbamoyl phosphate + L-Ornithine <=> Orthophosphate + L-Citrulline (R01398, EC 2.1.3.3). Catalysed by ornithine carbamoyltransferase: arcB2 (CLSPO_c26650).
(4) L-Citrulline <=> N-(L-Arginino)succinate. ATP + L-Citrulline + L-Aspartate <=> AMP + Diphosphate + N-(L-Arginino)succinate (R01954, EC 6.3.4.5). Catalysed by argininosuccinate synthase: argG (CLSPO_c27470).
(5) N-(L-Arginino)succinate <=> L-Arginine. N-(L-Arginino)succinate <=> Fumarate + L-Arginine (R01086, EC 4.3.2.1). Catalysed by argininosuccinate lyase: argH (CLSPO_c27460).
(6) L-Arginine <=> CO2 + Ammonia. Reaction R13308. No gene is listed for this step.

C10-C20 isoprenoid biosynthesis, bacteria (module M00364, partly present):
(1) Dimethylallyl diphosphate + Isopentenyl diphosphate <=> Geranyl diphosphate. Dimethylallyl diphosphate + Isopentenyl diphosphate <=> Diphosphate + Geranyl diphosphate (R01658, EC 2.5.1.1). Catalysed by geranylgeranyl diphosphate synthase, type II: CLSPO_c18760.
(2) Geranyl diphosphate + Isopentenyl diphosphate <=> trans,trans-Farnesyl diphosphate. Geranyl diphosphate + Isopentenyl diphosphate <=> Diphosphate + trans,trans-Farnesyl diphosphate (R02003, EC 2.5.1.10). Catalysed by geranylgeranyl diphosphate synthase, type II: CLSPO_c18760.
(3) trans,trans-Farnesyl diphosphate + Isopentenyl diphosphate <=> Geranylgeranyl diphosphate. trans,trans-Farnesyl diphosphate + Isopentenyl diphosphate <=> Diphosphate + Geranylgeranyl diphosphate (R02061, EC 2.5.1.29). Catalysed by geranylgeranyl diphosphate synthase, type II: CLSPO_c18760.

Further reactions:
  Acetyl-CoA <=> Acetoacetyl-CoA. 2 Acetyl-CoA <=> CoA + Acetoacetyl-CoA (R00238, EC 2.3.1.9). Catalysed by acetyl-CoA C-acetyltransferase: thlA (CLSPO_c33030).
  (5S,6S)-6-Amino-5-hydroxycyclohexa-1,3-diene-1-carboxylate <=> (1R,6S)-6-Amino-5-oxocyclohex-2-ene-1-carboxylate (R09707, EC 5.3.3.17). Catalysed by trans-2,3-dihydro-3-hydroxyanthranilate isomerase: CLSPO_c22110.
  Glyoxylate + L-Glutamate <=> 2-Oxoglutarate + Glycine. Glycine + 2-Oxoglutarate <=> Glyoxylate + L-Glutamate (R00372, EC 2.6.1.-). Catalysed by 2-aminoadipate transaminase: lysN (CLSPO_c17920).
  Glycine <=> L-Serine. 5,10-Methylenetetrahydrofolate + Glycine + H2O <=> Tetrahydrofolate + L-Serine (R00945, EC 2.1.2.1). Catalysed by glycine hydroxymethyltransferase: glyA (CLSPO_c26670).
  Glycine <=> Ammonia. Glycine + Tetrahydrofolate + NAD+ <=> 5,10-Methylenetetrahydrofolate + Ammonia + CO2 + NADH + H+ (R01221, EC 1.4.1.27). Catalysed by glycine cleavage system P protein (glycine dehydrogenase) subunit 1: gcvPA (CLSPO_c07290); glycine cleavage system P protein (glycine dehydrogenase) subunit 2: gcvPB (CLSPO_c07300); dihydrolipoyl dehydrogenase: lpd1 (CLSPO_c07310), lpd2 (CLSPO_c16930); glycine cleavage system T protein (aminomethyltransferase): gcvT (CLSPO_c07270); glycine cleavage system H protein: gcvH (CLSPO_c07280).
  D-Fructose 6-phosphate <=> D-Mannose 6-phosphate. D-Mannose 6-phosphate <=> D-Fructose 6-phosphate (R00772, EC 5.3.1.8). Catalysed by mannose-6-phosphate isomerase: manA (CLSPO_c04440).
  D-Mannose 1-phosphate <=> GDP-mannose. GTP + D-Mannose 1-phosphate <=> Diphosphate + GDP-mannose (R00885, EC 2.7.7.13). Catalysed by mannose-1-phosphate guanylyltransferase: manC (CLSPO_c01280).
  Anthraniloyl-CoA <=> 2-Methylquinolin-4-ol. Anthraniloyl-CoA + 2 Malonyl-CoA <=> 2-Methylquinolin-4-ol + 3 CO2 + 3 CoA (R12049, EC 2.3.1.-). Catalysed by acyl carrier protein: acpP1 (CLSPO_c25540), acpP2 (CLSPO_c37870).
  L-Methionine <=> S-Adenosyl-L-methionine. Orthophosphate + Diphosphate + S-Adenosyl-L-methionine <=> ATP + L-Methionine + H2O (R00177, EC 2.5.1.6). Catalysed by S-adenosylmethionine synthetase: metK (CLSPO_c02010).
  Acetyl-CoA + Oxaloacetate <=> Citrate. Citrate + CoA <=> Acetyl-CoA + H2O + Oxaloacetate (R00351, EC 2.3.3.3). Catalysed by citrate (Re)-synthase: leuA (CLSPO_c04550).
  Citrate <=> cis-Aconitate. Citrate <=> cis-Aconitate + H2O (R01325, EC 4.2.1.3). Catalysed by aconitate hydratase A / 2-methylisocitrate dehydratase: leuC (CLSPO_c04560).
  cis-Aconitate <=> Isocitrate. Isocitrate <=> cis-Aconitate + H2O (R01900, EC 4.2.1.3). Catalysed by aconitate hydratase A / 2-methylisocitrate dehydratase: leuC.
  dTDP-glucose <=> dTDP-4-oxo-6-deoxy-D-glucose. dTDP-glucose <=> dTDP-4-oxo-6-deoxy-D-glucose + H2O (R06513, EC 4.2.1.46). Catalysed by dTDP-glucose 4,6-dehydratase: CLSPO_c10670.
  Chorismate <=> Prephenate (R01715, EC 5.4.99.5). Catalysed by chorismate mutase: CLSPO_c18000; chorismate mutase: CLSPO_c31010.
  Phenylpyruvate <=> L-Phenylalanine. L-Phenylalanine + 2-Oxoglutarate <=> Phenylpyruvate + L-Glutamate (R00694, EC 2.6.1.1, 2.6.1.9). Catalysed by aspartate aminotransferase: aspB1 (CLSPO_c17940), aspB2 (CLSPO_c24980); histidinol-phosphate aminotransferase: hisC; aspartate aminotransferase: CLSPO_c10150.
  L-Ornithine <=> D-Ornithine (R00672, EC 5.1.1.12). Catalysed by ornithine racemase: CLSPO_c19760, CLSPO_c20110.
  trans,trans-Farnesyl diphosphate <=> di-trans,poly-cis-Undecaprenyl diphosphate. trans,trans-Farnesyl diphosphate + 8 Isopentenyl diphosphate <=> di-trans,poly-cis-Undecaprenyl diphosphate + 8 Diphosphate (R06447, EC 2.5.1.31). Catalysed by undecaprenyl diphosphate synthase: uppS1 (CLSPO_c13480), uppS2 (CLSPO_c25290).
  Acyl-carrier protein + Malonyl-CoA <=> Malonyl-[acyl-carrier protein]. Malonyl-CoA + Acyl-carrier protein <=> CoA + Malonyl-[acyl-carrier protein] (R01626, EC 2.3.1.39). Catalysed by [acyl-carrier-protein] S-malonyltransferase: fabD (CLSPO_c37850).
  Acetyl-CoA <=> Malonyl-CoA. ATP + Acetyl-CoA + HCO3- <=> ADP + Orthophosphate + Malonyl-CoA (R00742, EC 6.4.1.2). Catalysed by acetyl-CoA carboxylase, biotin carboxylase subunit: accC (CLSPO_c37800); acetyl-CoA carboxylase carboxyl transferase subunit alpha: accA (CLSPO_c37780); acetyl-CoA carboxylase carboxyl transferase subunit beta: accD (CLSPO_c37790); acetyl-CoA carboxylase biotin carboxyl carrier protein: CLSPO_c37820.
  Acetaldehyde <=> Acetate. Acetaldehyde + NAD+ + H2O <=> Acetate + NADH + H+ (R00710, EC 1.2.1.3). Catalysed by aldehyde dehydrogenase (NAD+): CLSPO_c11090.
